Cardiolipin Biosynthesis CL(18:2(9Z,11Z)/16:1(9Z)/16:0/18:2(9Z,11Z)) (SMP0294005, PW299632)

Organism: Mus musculus
Category: Metabolite Pathway / Metabolic
Propagated by homology from PW218142

Summary
Cardiolipin (CL) is an important component of the inner mitochondrial membrane where it constitutes about 20% of the total lipid composition. It is essential for the optimal function of numerous enzymes that are involved in mitochondrial energy metabolism (Wikipedia). Cardiolipin biosynthesis occurs mainly in the mitochondria, but there also exists an alternative synthesis route for CDP-diacylglycerol that takes place in the endoplasmic reticulum. This second route may supplement this pathway. All membrane-localized enzymes are coloured dark green in the image. First, dihydroxyacetone phosphate (or glycerone phosphate) from glycolysis is used by the cytosolic enzyme glycerol-3-phosphate dehydrogenase [NAD(+)] to synthesize sn-glycerol 3-phosphate. Second, the mitochondrial outer membrane enzyme glycerol-3-phosphate acyltransferase esterifies an acyl-group to the sn-1 position of sn-glycerol 3-phosphate to form 1-acyl-sn-glycerol 3-phosphate (lysophosphatidic acid or LPA). Third, the enzyme 1-acyl-sn-glycerol-3-phosphate acyltransferase converts LPA into phosphatidic acid (PA or 1,2-diacyl-sn-glycerol 3-phosphate) by esterifying an acyl-group to the sn-2 position of the glycerol backbone. PA is then transferred to the inner mitochondrial membrane to continue cardiolipin synthesis. Fourth, magnesium-dependent phosphatidate cytidylyltransferase catalyzes the conversion of PA into CDP-diacylglycerol. Fifth, CDP-diacylglycerol--glycerol-3-phosphate 3-phosphatidyltransferase synthesizes phosphatidylglycerophosphate (PGP). Sixth, phosphatidylglycerophosphatase and protein-tyrosine phosphatase dephosphorylates PGP to form phosphatidylglycerol (PG). Last, cardiolipin synthase catalyzes the synthesis of cardiolipin by transferring a phosphatidyl group from a second CDP-diacylglycerol to PG. It requires a divalent metal cation cofactor.

Reactions among these elements
1. Dihydroxyacetone phosphate + NADH => Glycerol 3-phosphate + NAD; catalyst: Glycerol-3-phosphate dehydrogenase [NAD(+)], cytoplasmic (Gpd1)

Proteins
Glycerol-3-phosphate dehydrogenase [NAD(+)], cytoplasmic (Gpd1, P13707); Glycerol-3-phosphate dehydrogenase [NAD(+)], cytoplasmic (Gpd1, Q5DTS5); 1-Acyl-sn-glycerol-3-phosphate acyltransferase epsilon (Agpat5, Q9D1E8); 1-acyl-sn-glycerol-3-phosphate acyltransferase epsilon (Agpat5, Q8CGN6); Phosphatidate cytidylyltransferase 2 (Cds2, Q99L43); Phosphatidate cytidylyltransferase 2 (Cds2, Q6NSU1); CDP-diacylglycerol--glycerol-3-phosphate 3-phosphatidyltransferase, mitochondrial (Pgs1, Q8BHF7); CDP-diacylglycerol--glycerol-3-phosphate 3-phosphatidyltransferase, mitochondrial (Pgs1, Q8R4R7); Phosphatidylglycerophosphatase and protein-tyrosine phosphatase 1 (Ptpmt1, Q66GT5); Phosphatidylglycerophosphatase and protein-tyrosine phosphatase 1 (Ptpmt1, Q9D622); Glycerol-3-phosphate acyltransferase; Cardiolipin synthase

Genes in the diagram
Gpam, Crls1

Metabolites
(9Z,11Z)-Octadecadienoyl-CoA; Coenzyme A; Cytidine monophosphate; Cytidine triphosphate; Dihydroxyacetone phosphate; Glycerol 3-phosphate; Hydrogen Ion; NAD; NADH; Palmitoleyl-CoA; PG(16:0/16:0); Phosphate; Pyrophosphate; Water

References
PMID 3027100, PMID 3755721, PMID 3015943, PMID 1721057, PMID 16682971, PMID 16141072